modelKMX_Hemoglobin (edkerk/pcSecYeastSpecies): Reactions with no subsystem (part 86 of 106)
Organism: an organism or community that the file does not name
17128 reactions and 738 genes.

15530. r_KLMA_60439_peptide_translation
   1723 ATP + 3446 H2O + 1723 GTP + 41 Val-tRNA(Val) + 53 Ile-tRNA(Ile) + 84 Leu-tRNA(Leu) + 8 Trp-tRNA(Trp) + 12 Met-tRNA(Met) + 11 Cys-tRNA(Cys) + 26 His-tRNA(His) + 28 Tyr-tRNA(Tyr) + 53 Ala-tRNA(Ala) + 48 Asn-tRNA(Asn) + 35 Gln-tRNA(Gln) + 41 Gly-tRNA(Gly) + 58 Lys-tRNA(Lys) + 43 Phe-tRNA(Phe) + 36 Pro-tRNA(Pro) + 93 Ser-tRNA(Ser) + 50 Thr-tRNA(Thr) + 51 Asp-tRNA(Asp) + 38 s_0428 + 52 s_0748 -> 3446 H+ + 1723 ADP + 3446 phosphate + 1723 GDP + 41 tRNA(Val), cytoplasmic + 53 tRNA(Ile), cytoplasmic + 84 tRNA(Leu), cytoplasmic + 8 tRNA(Trp), cytoplasmic + 12 tRNA(Met), cytoplasmic + 11 tRNA(Cys), cytoplasmic + 26 tRNA(His), cytoplasmic + 28 tRNA(Tyr), cytoplasmic + 53 tRNA(Ala), cytoplasmic + 48 tRNA(Asn), cytoplasmic + 35 tRNA(Gln), cytoplasmic + 41 tRNA(Gly), cytoplasmic + 58 tRNA(Lys), cytoplasmic + 43 tRNA(Phe), cytoplasmic + 36 tRNA(Pro), cytoplasmic + 93 tRNA(Ser), cytoplasmic + 50 tRNA(Thr), cytoplasmic + 51 tRNA(Asp), cytoplasmic + KLMA 60439 peptide + 38 s_1583 + 52 s_1591  (cytoplasm)

15531. r_KLMA_60442_peptide_translation
   1051 ATP + 2102 H2O + 1051 GTP + 39 Val-tRNA(Val) + 48 Ile-tRNA(Ile) + 43 Leu-tRNA(Leu) + 2 Trp-tRNA(Trp) + 10 Met-tRNA(Met) + 8 Cys-tRNA(Cys) + 10 His-tRNA(His) + 9 Tyr-tRNA(Tyr) + 37 Ala-tRNA(Ala) + 21 Asn-tRNA(Asn) + 20 Gln-tRNA(Gln) + 41 Gly-tRNA(Gly) + 40 Lys-tRNA(Lys) + 16 Phe-tRNA(Phe) + 30 Pro-tRNA(Pro) + 29 Ser-tRNA(Ser) + 24 Thr-tRNA(Thr) + 34 Asp-tRNA(Asp) + 25 s_0428 + 39 s_0748 -> 2102 H+ + 1051 ADP + 2102 phosphate + 1051 GDP + 39 tRNA(Val), cytoplasmic + 48 tRNA(Ile), cytoplasmic + 43 tRNA(Leu), cytoplasmic + 2 tRNA(Trp), cytoplasmic + 10 tRNA(Met), cytoplasmic + 8 tRNA(Cys), cytoplasmic + 10 tRNA(His), cytoplasmic + 9 tRNA(Tyr), cytoplasmic + 37 tRNA(Ala), cytoplasmic + 21 tRNA(Asn), cytoplasmic + 20 tRNA(Gln), cytoplasmic + 41 tRNA(Gly), cytoplasmic + 40 tRNA(Lys), cytoplasmic + 16 tRNA(Phe), cytoplasmic + 30 tRNA(Pro), cytoplasmic + 29 tRNA(Ser), cytoplasmic + 24 tRNA(Thr), cytoplasmic + 34 tRNA(Asp), cytoplasmic + KLMA 60442 peptide + 25 s_1583 + 39 s_1591  (cytoplasm)

15532. r_KLMA_60445_peptide_translation
   931 ATP + 1862 H2O + 931 GTP + 36 Val-tRNA(Val) + 24 Ile-tRNA(Ile) + 38 Leu-tRNA(Leu) + 3 Trp-tRNA(Trp) + 7 Met-tRNA(Met) + 7 Cys-tRNA(Cys) + 8 His-tRNA(His) + 26 Tyr-tRNA(Tyr) + 38 Ala-tRNA(Ala) + 23 Asn-tRNA(Asn) + 11 Gln-tRNA(Gln) + 33 Gly-tRNA(Gly) + 35 Lys-tRNA(Lys) + 18 Phe-tRNA(Phe) + 21 Pro-tRNA(Pro) + 35 Ser-tRNA(Ser) + 29 Thr-tRNA(Thr) + 32 Asp-tRNA(Asp) + 16 s_0428 + 25 s_0748 -> 1862 H+ + 931 ADP + 1862 phosphate + 931 GDP + 36 tRNA(Val), cytoplasmic + 24 tRNA(Ile), cytoplasmic + 38 tRNA(Leu), cytoplasmic + 3 tRNA(Trp), cytoplasmic + 7 tRNA(Met), cytoplasmic + 7 tRNA(Cys), cytoplasmic + 8 tRNA(His), cytoplasmic + 26 tRNA(Tyr), cytoplasmic + 38 tRNA(Ala), cytoplasmic + 23 tRNA(Asn), cytoplasmic + 11 tRNA(Gln), cytoplasmic + 33 tRNA(Gly), cytoplasmic + 35 tRNA(Lys), cytoplasmic + 18 tRNA(Phe), cytoplasmic + 21 tRNA(Pro), cytoplasmic + 35 tRNA(Ser), cytoplasmic + 29 tRNA(Thr), cytoplasmic + 32 tRNA(Asp), cytoplasmic + KLMA 60445 peptide + 16 s_1583 + 25 s_1591  (cytoplasm)

15533. r_KLMA_60451_peptide_translation
   527 ATP + 1054 H2O + 527 GTP + 18 Val-tRNA(Val) + 16 Ile-tRNA(Ile) + 24 Leu-tRNA(Leu) + 3 Trp-tRNA(Trp) + 8 Met-tRNA(Met) + 2 Cys-tRNA(Cys) + 6 His-tRNA(His) + 4 Tyr-tRNA(Tyr) + 17 Ala-tRNA(Ala) + 13 Asn-tRNA(Asn) + 9 Gln-tRNA(Gln) + 12 Gly-tRNA(Gly) + 24 Lys-tRNA(Lys) + 10 Phe-tRNA(Phe) + 14 Pro-tRNA(Pro) + 19 Ser-tRNA(Ser) + 18 Thr-tRNA(Thr) + 14 Asp-tRNA(Asp) + 10 s_0428 + 22 s_0748 -> 1054 H+ + 527 ADP + 1054 phosphate + 527 GDP + 18 tRNA(Val), cytoplasmic + 16 tRNA(Ile), cytoplasmic + 24 tRNA(Leu), cytoplasmic + 3 tRNA(Trp), cytoplasmic + 8 tRNA(Met), cytoplasmic + 2 tRNA(Cys), cytoplasmic + 6 tRNA(His), cytoplasmic + 4 tRNA(Tyr), cytoplasmic + 17 tRNA(Ala), cytoplasmic + 13 tRNA(Asn), cytoplasmic + 9 tRNA(Gln), cytoplasmic + 12 tRNA(Gly), cytoplasmic + 24 tRNA(Lys), cytoplasmic + 10 tRNA(Phe), cytoplasmic + 14 tRNA(Pro), cytoplasmic + 19 tRNA(Ser), cytoplasmic + 18 tRNA(Thr), cytoplasmic + 14 tRNA(Asp), cytoplasmic + KLMA 60451 peptide + 10 s_1583 + 22 s_1591  (cytoplasm)

15534. r_KLMA_60452_peptide_translation
   705 ATP + 1410 H2O + 705 GTP + 23 Val-tRNA(Val) + 23 Ile-tRNA(Ile) + 35 Leu-tRNA(Leu) + 2 Trp-tRNA(Trp) + 9 Met-tRNA(Met) + 5 Cys-tRNA(Cys) + 7 His-tRNA(His) + 12 Tyr-tRNA(Tyr) + 25 Ala-tRNA(Ala) + 20 Asn-tRNA(Asn) + 10 Gln-tRNA(Gln) + 32 Gly-tRNA(Gly) + 19 Lys-tRNA(Lys) + 14 Phe-tRNA(Phe) + 10 Pro-tRNA(Pro) + 30 Ser-tRNA(Ser) + 17 Thr-tRNA(Thr) + 19 Asp-tRNA(Asp) + 17 s_0428 + 23 s_0748 -> 1410 H+ + 705 ADP + 1410 phosphate + 705 GDP + 23 tRNA(Val), cytoplasmic + 23 tRNA(Ile), cytoplasmic + 35 tRNA(Leu), cytoplasmic + 2 tRNA(Trp), cytoplasmic + 9 tRNA(Met), cytoplasmic + 5 tRNA(Cys), cytoplasmic + 7 tRNA(His), cytoplasmic + 12 tRNA(Tyr), cytoplasmic + 25 tRNA(Ala), cytoplasmic + 20 tRNA(Asn), cytoplasmic + 10 tRNA(Gln), cytoplasmic + 32 tRNA(Gly), cytoplasmic + 19 tRNA(Lys), cytoplasmic + 14 tRNA(Phe), cytoplasmic + 10 tRNA(Pro), cytoplasmic + 30 tRNA(Ser), cytoplasmic + 17 tRNA(Thr), cytoplasmic + 19 tRNA(Asp), cytoplasmic + KLMA 60452 peptide + 17 s_1583 + 23 s_1591  (cytoplasm)

15535. r_KLMA_60455_peptide_translation
   1283 ATP + 2566 H2O + 1283 GTP + 36 Val-tRNA(Val) + 30 Ile-tRNA(Ile) + 62 Leu-tRNA(Leu) + 18 Trp-tRNA(Trp) + 21 Met-tRNA(Met) + 5 Cys-tRNA(Cys) + 17 His-tRNA(His) + 28 Tyr-tRNA(Tyr) + 28 Ala-tRNA(Ala) + 35 Asn-tRNA(Asn) + 19 Gln-tRNA(Gln) + 47 Gly-tRNA(Gly) + 43 Lys-tRNA(Lys) + 28 Phe-tRNA(Phe) + 26 Pro-tRNA(Pro) + 48 Ser-tRNA(Ser) + 36 Thr-tRNA(Thr) + 49 Asp-tRNA(Asp) + 23 s_0428 + 42 s_0748 -> 2566 H+ + 1283 ADP + 2566 phosphate + 1283 GDP + 36 tRNA(Val), cytoplasmic + 30 tRNA(Ile), cytoplasmic + 62 tRNA(Leu), cytoplasmic + 18 tRNA(Trp), cytoplasmic + 21 tRNA(Met), cytoplasmic + 5 tRNA(Cys), cytoplasmic + 17 tRNA(His), cytoplasmic + 28 tRNA(Tyr), cytoplasmic + 28 tRNA(Ala), cytoplasmic + 35 tRNA(Asn), cytoplasmic + 19 tRNA(Gln), cytoplasmic + 47 tRNA(Gly), cytoplasmic + 43 tRNA(Lys), cytoplasmic + 28 tRNA(Phe), cytoplasmic + 26 tRNA(Pro), cytoplasmic + 48 tRNA(Ser), cytoplasmic + 36 tRNA(Thr), cytoplasmic + 49 tRNA(Asp), cytoplasmic + KLMA 60455 peptide + 23 s_1583 + 42 s_1591  (cytoplasm)

15536. r_KLMA_60457_peptide_translation
   449 ATP + 898 H2O + 449 GTP + 11 Val-tRNA(Val) + 12 Ile-tRNA(Ile) + 27 Leu-tRNA(Leu) + 4 Trp-tRNA(Trp) + 9 Met-tRNA(Met) + 7 His-tRNA(His) + 16 Tyr-tRNA(Tyr) + 17 Ala-tRNA(Ala) + 11 Asn-tRNA(Asn) + 8 Gln-tRNA(Gln) + 16 Gly-tRNA(Gly) + 11 Lys-tRNA(Lys) + 14 Phe-tRNA(Phe) + 8 Pro-tRNA(Pro) + 11 Ser-tRNA(Ser) + 12 Thr-tRNA(Thr) + 12 Asp-tRNA(Asp) + 5 s_0428 + 13 s_0748 -> 898 H+ + 449 ADP + 898 phosphate + 449 GDP + 11 tRNA(Val), cytoplasmic + 12 tRNA(Ile), cytoplasmic + 27 tRNA(Leu), cytoplasmic + 4 tRNA(Trp), cytoplasmic + 9 tRNA(Met), cytoplasmic + 7 tRNA(His), cytoplasmic + 16 tRNA(Tyr), cytoplasmic + 17 tRNA(Ala), cytoplasmic + 11 tRNA(Asn), cytoplasmic + 8 tRNA(Gln), cytoplasmic + 16 tRNA(Gly), cytoplasmic + 11 tRNA(Lys), cytoplasmic + 14 tRNA(Phe), cytoplasmic + 8 tRNA(Pro), cytoplasmic + 11 tRNA(Ser), cytoplasmic + 12 tRNA(Thr), cytoplasmic + 12 tRNA(Asp), cytoplasmic + KLMA 60457 peptide + 5 s_1583 + 13 s_1591  (cytoplasm)

15537. r_KLMA_60461_peptide_translation
   1879 ATP + 3758 H2O + 1879 GTP + 72 Val-tRNA(Val) + 64 Ile-tRNA(Ile) + 72 Leu-tRNA(Leu) + 10 Trp-tRNA(Trp) + 19 Met-tRNA(Met) + 12 Cys-tRNA(Cys) + 20 His-tRNA(His) + 31 Tyr-tRNA(Tyr) + 92 Ala-tRNA(Ala) + 37 Asn-tRNA(Asn) + 33 Gln-tRNA(Gln) + 71 Gly-tRNA(Gly) + 54 Lys-tRNA(Lys) + 29 Phe-tRNA(Phe) + 32 Pro-tRNA(Pro) + 77 Ser-tRNA(Ser) + 64 Thr-tRNA(Thr) + 54 Asp-tRNA(Asp) + 45 s_0428 + 51 s_0748 -> 3758 H+ + 1879 ADP + 3758 phosphate + 1879 GDP + 72 tRNA(Val), cytoplasmic + 64 tRNA(Ile), cytoplasmic + 72 tRNA(Leu), cytoplasmic + 10 tRNA(Trp), cytoplasmic + 19 tRNA(Met), cytoplasmic + 12 tRNA(Cys), cytoplasmic + 20 tRNA(His), cytoplasmic + 31 tRNA(Tyr), cytoplasmic + 92 tRNA(Ala), cytoplasmic + 37 tRNA(Asn), cytoplasmic + 33 tRNA(Gln), cytoplasmic + 71 tRNA(Gly), cytoplasmic + 54 tRNA(Lys), cytoplasmic + 29 tRNA(Phe), cytoplasmic + 32 tRNA(Pro), cytoplasmic + 77 tRNA(Ser), cytoplasmic + 64 tRNA(Thr), cytoplasmic + 54 tRNA(Asp), cytoplasmic + KLMA 60461 peptide + 45 s_1583 + 51 s_1591  (cytoplasm)

15538. r_KLMA_60462_peptide_translation
   679 ATP + 1358 H2O + 679 GTP + 13 Val-tRNA(Val) + 18 Ile-tRNA(Ile) + 30 Leu-tRNA(Leu) + 3 Trp-tRNA(Trp) + 9 Met-tRNA(Met) + 6 Cys-tRNA(Cys) + 11 His-tRNA(His) + 15 Tyr-tRNA(Tyr) + 22 Ala-tRNA(Ala) + 26 Asn-tRNA(Asn) + 10 Gln-tRNA(Gln) + 24 Gly-tRNA(Gly) + 29 Lys-tRNA(Lys) + 20 Phe-tRNA(Phe) + 16 Pro-tRNA(Pro) + 17 Ser-tRNA(Ser) + 10 Thr-tRNA(Thr) + 19 Asp-tRNA(Asp) + 13 s_0428 + 28 s_0748 -> 1358 H+ + 679 ADP + 1358 phosphate + 679 GDP + 13 tRNA(Val), cytoplasmic + 18 tRNA(Ile), cytoplasmic + 30 tRNA(Leu), cytoplasmic + 3 tRNA(Trp), cytoplasmic + 9 tRNA(Met), cytoplasmic + 6 tRNA(Cys), cytoplasmic + 11 tRNA(His), cytoplasmic + 15 tRNA(Tyr), cytoplasmic + 22 tRNA(Ala), cytoplasmic + 26 tRNA(Asn), cytoplasmic + 10 tRNA(Gln), cytoplasmic + 24 tRNA(Gly), cytoplasmic + 29 tRNA(Lys), cytoplasmic + 20 tRNA(Phe), cytoplasmic + 16 tRNA(Pro), cytoplasmic + 17 tRNA(Ser), cytoplasmic + 10 tRNA(Thr), cytoplasmic + 19 tRNA(Asp), cytoplasmic + KLMA 60462 peptide + 13 s_1583 + 28 s_1591  (cytoplasm)

15539. r_KLMA_60464_peptide_translation
   919 ATP + 1838 H2O + 919 GTP + 33 Val-tRNA(Val) + 47 Ile-tRNA(Ile) + 47 Leu-tRNA(Leu) + 4 Trp-tRNA(Trp) + 8 Met-tRNA(Met) + 8 Cys-tRNA(Cys) + 10 His-tRNA(His) + 15 Tyr-tRNA(Tyr) + 27 Ala-tRNA(Ala) + 20 Asn-tRNA(Asn) + 18 Gln-tRNA(Gln) + 19 Gly-tRNA(Gly) + 31 Lys-tRNA(Lys) + 16 Phe-tRNA(Phe) + 20 Pro-tRNA(Pro) + 34 Ser-tRNA(Ser) + 25 Thr-tRNA(Thr) + 38 Asp-tRNA(Asp) + 21 s_0428 + 18 s_0748 -> 1838 H+ + 919 ADP + 1838 phosphate + 919 GDP + 33 tRNA(Val), cytoplasmic + 47 tRNA(Ile), cytoplasmic + 47 tRNA(Leu), cytoplasmic + 4 tRNA(Trp), cytoplasmic + 8 tRNA(Met), cytoplasmic + 8 tRNA(Cys), cytoplasmic + 10 tRNA(His), cytoplasmic + 15 tRNA(Tyr), cytoplasmic + 27 tRNA(Ala), cytoplasmic + 20 tRNA(Asn), cytoplasmic + 18 tRNA(Gln), cytoplasmic + 19 tRNA(Gly), cytoplasmic + 31 tRNA(Lys), cytoplasmic + 16 tRNA(Phe), cytoplasmic + 20 tRNA(Pro), cytoplasmic + 34 tRNA(Ser), cytoplasmic + 25 tRNA(Thr), cytoplasmic + 38 tRNA(Asp), cytoplasmic + KLMA 60464 peptide + 21 s_1583 + 18 s_1591  (cytoplasm)

15540. r_KLMA_60465_peptide_translation
   1719 ATP + 3438 H2O + 1719 GTP + 58 Val-tRNA(Val) + 82 Ile-tRNA(Ile) + 92 Leu-tRNA(Leu) + 12 Trp-tRNA(Trp) + 34 Met-tRNA(Met) + 8 Cys-tRNA(Cys) + 14 His-tRNA(His) + 23 Tyr-tRNA(Tyr) + 56 Ala-tRNA(Ala) + 33 Asn-tRNA(Asn) + 33 Gln-tRNA(Gln) + 46 Gly-tRNA(Gly) + 48 Lys-tRNA(Lys) + 41 Phe-tRNA(Phe) + 36 Pro-tRNA(Pro) + 92 Ser-tRNA(Ser) + 58 Thr-tRNA(Thr) + 33 Asp-tRNA(Asp) + 20 s_0428 + 40 s_0748 -> 3438 H+ + 1719 ADP + 3438 phosphate + 1719 GDP + 58 tRNA(Val), cytoplasmic + 82 tRNA(Ile), cytoplasmic + 92 tRNA(Leu), cytoplasmic + 12 tRNA(Trp), cytoplasmic + 34 tRNA(Met), cytoplasmic + 8 tRNA(Cys), cytoplasmic + 14 tRNA(His), cytoplasmic + 23 tRNA(Tyr), cytoplasmic + 56 tRNA(Ala), cytoplasmic + 33 tRNA(Asn), cytoplasmic + 33 tRNA(Gln), cytoplasmic + 46 tRNA(Gly), cytoplasmic + 48 tRNA(Lys), cytoplasmic + 41 tRNA(Phe), cytoplasmic + 36 tRNA(Pro), cytoplasmic + 92 tRNA(Ser), cytoplasmic + 58 tRNA(Thr), cytoplasmic + 33 tRNA(Asp), cytoplasmic + KLMA 60465 peptide + 20 s_1583 + 40 s_1591  (cytoplasm)

15541. r_KLMA_60469_peptide_translation
   4467 ATP + 8934 H2O + 4467 GTP + 152 Val-tRNA(Val) + 155 Ile-tRNA(Ile) + 209 Leu-tRNA(Leu) + 25 Trp-tRNA(Trp) + 44 Met-tRNA(Met) + 11 Cys-tRNA(Cys) + 47 His-tRNA(His) + 73 Tyr-tRNA(Tyr) + 167 Ala-tRNA(Ala) + 100 Asn-tRNA(Asn) + 90 Gln-tRNA(Gln) + 146 Gly-tRNA(Gly) + 134 Lys-tRNA(Lys) + 85 Phe-tRNA(Phe) + 107 Pro-tRNA(Pro) + 158 Ser-tRNA(Ser) + 110 Thr-tRNA(Thr) + 121 Asp-tRNA(Asp) + 124 s_0428 + 175 s_0748 -> 8934 H+ + 4467 ADP + 8934 phosphate + 4467 GDP + 152 tRNA(Val), cytoplasmic + 155 tRNA(Ile), cytoplasmic + 209 tRNA(Leu), cytoplasmic + 25 tRNA(Trp), cytoplasmic + 44 tRNA(Met), cytoplasmic + 11 tRNA(Cys), cytoplasmic + 47 tRNA(His), cytoplasmic + 73 tRNA(Tyr), cytoplasmic + 167 tRNA(Ala), cytoplasmic + 100 tRNA(Asn), cytoplasmic + 90 tRNA(Gln), cytoplasmic + 146 tRNA(Gly), cytoplasmic + 134 tRNA(Lys), cytoplasmic + 85 tRNA(Phe), cytoplasmic + 107 tRNA(Pro), cytoplasmic + 158 tRNA(Ser), cytoplasmic + 110 tRNA(Thr), cytoplasmic + 121 tRNA(Asp), cytoplasmic + KLMA 60469 peptide + 124 s_1583 + 175 s_1591  (cytoplasm)

15542. r_KLMA_60476_peptide_translation
   1489 ATP + 2978 H2O + 1489 GTP + 42 Val-tRNA(Val) + 35 Ile-tRNA(Ile) + 62 Leu-tRNA(Leu) + 13 Trp-tRNA(Trp) + 20 Met-tRNA(Met) + 14 Cys-tRNA(Cys) + 17 His-tRNA(His) + 24 Tyr-tRNA(Tyr) + 47 Ala-tRNA(Ala) + 31 Asn-tRNA(Asn) + 31 Gln-tRNA(Gln) + 46 Gly-tRNA(Gly) + 69 Lys-tRNA(Lys) + 43 Phe-tRNA(Phe) + 33 Pro-tRNA(Pro) + 35 Ser-tRNA(Ser) + 30 Thr-tRNA(Thr) + 44 Asp-tRNA(Asp) + 37 s_0428 + 71 s_0748 -> 2978 H+ + 1489 ADP + 2978 phosphate + 1489 GDP + 42 tRNA(Val), cytoplasmic + 35 tRNA(Ile), cytoplasmic + 62 tRNA(Leu), cytoplasmic + 13 tRNA(Trp), cytoplasmic + 20 tRNA(Met), cytoplasmic + 14 tRNA(Cys), cytoplasmic + 17 tRNA(His), cytoplasmic + 24 tRNA(Tyr), cytoplasmic + 47 tRNA(Ala), cytoplasmic + 31 tRNA(Asn), cytoplasmic + 31 tRNA(Gln), cytoplasmic + 46 tRNA(Gly), cytoplasmic + 69 tRNA(Lys), cytoplasmic + 43 tRNA(Phe), cytoplasmic + 33 tRNA(Pro), cytoplasmic + 35 tRNA(Ser), cytoplasmic + 30 tRNA(Thr), cytoplasmic + 44 tRNA(Asp), cytoplasmic + KLMA 60476 peptide + 37 s_1583 + 71 s_1591  (cytoplasm)

15543. r_KLMA_60481_peptide_translation
   623 ATP + 1246 H2O + 623 GTP + 19 Val-tRNA(Val) + 20 Ile-tRNA(Ile) + 33 Leu-tRNA(Leu) + 4 Trp-tRNA(Trp) + 2 Met-tRNA(Met) + 4 His-tRNA(His) + 14 Tyr-tRNA(Tyr) + 20 Ala-tRNA(Ala) + 11 Asn-tRNA(Asn) + 17 Gln-tRNA(Gln) + 12 Gly-tRNA(Gly) + 35 Lys-tRNA(Lys) + 15 Phe-tRNA(Phe) + 15 Pro-tRNA(Pro) + 17 Ser-tRNA(Ser) + 23 Thr-tRNA(Thr) + 19 Asp-tRNA(Asp) + 4 s_0428 + 27 s_0748 -> 1246 H+ + 623 ADP + 1246 phosphate + 623 GDP + 19 tRNA(Val), cytoplasmic + 20 tRNA(Ile), cytoplasmic + 33 tRNA(Leu), cytoplasmic + 4 tRNA(Trp), cytoplasmic + 2 tRNA(Met), cytoplasmic + 4 tRNA(His), cytoplasmic + 14 tRNA(Tyr), cytoplasmic + 20 tRNA(Ala), cytoplasmic + 11 tRNA(Asn), cytoplasmic + 17 tRNA(Gln), cytoplasmic + 12 tRNA(Gly), cytoplasmic + 35 tRNA(Lys), cytoplasmic + 15 tRNA(Phe), cytoplasmic + 15 tRNA(Pro), cytoplasmic + 17 tRNA(Ser), cytoplasmic + 23 tRNA(Thr), cytoplasmic + 19 tRNA(Asp), cytoplasmic + KLMA 60481 peptide + 4 s_1583 + 27 s_1591  (cytoplasm)

15544. r_KLMA_60482_peptide_translation
   1099 ATP + 2198 H2O + 1099 GTP + 45 Val-tRNA(Val) + 25 Ile-tRNA(Ile) + 63 Leu-tRNA(Leu) + 3 Trp-tRNA(Trp) + 9 Met-tRNA(Met) + 5 Cys-tRNA(Cys) + 14 His-tRNA(His) + 22 Tyr-tRNA(Tyr) + 35 Ala-tRNA(Ala) + 23 Asn-tRNA(Asn) + 22 Gln-tRNA(Gln) + 42 Gly-tRNA(Gly) + 39 Lys-tRNA(Lys) + 22 Phe-tRNA(Phe) + 22 Pro-tRNA(Pro) + 42 Ser-tRNA(Ser) + 23 Thr-tRNA(Thr) + 28 Asp-tRNA(Asp) + 21 s_0428 + 44 s_0748 -> 2198 H+ + 1099 ADP + 2198 phosphate + 1099 GDP + 45 tRNA(Val), cytoplasmic + 25 tRNA(Ile), cytoplasmic + 63 tRNA(Leu), cytoplasmic + 3 tRNA(Trp), cytoplasmic + 9 tRNA(Met), cytoplasmic + 5 tRNA(Cys), cytoplasmic + 14 tRNA(His), cytoplasmic + 22 tRNA(Tyr), cytoplasmic + 35 tRNA(Ala), cytoplasmic + 23 tRNA(Asn), cytoplasmic + 22 tRNA(Gln), cytoplasmic + 42 tRNA(Gly), cytoplasmic + 39 tRNA(Lys), cytoplasmic + 22 tRNA(Phe), cytoplasmic + 22 tRNA(Pro), cytoplasmic + 42 tRNA(Ser), cytoplasmic + 23 tRNA(Thr), cytoplasmic + 28 tRNA(Asp), cytoplasmic + KLMA 60482 peptide + 21 s_1583 + 44 s_1591  (cytoplasm)

15545. r_KLMA_60493_peptide_translation
   887 ATP + 1774 H2O + 887 GTP + 35 Val-tRNA(Val) + 38 Ile-tRNA(Ile) + 30 Leu-tRNA(Leu) + Trp-tRNA(Trp) + 7 Met-tRNA(Met) + 8 Cys-tRNA(Cys) + 12 His-tRNA(His) + 13 Tyr-tRNA(Tyr) + 40 Ala-tRNA(Ala) + 27 Asn-tRNA(Asn) + 12 Gln-tRNA(Gln) + 27 Gly-tRNA(Gly) + 31 Lys-tRNA(Lys) + 17 Phe-tRNA(Phe) + 14 Pro-tRNA(Pro) + 26 Ser-tRNA(Ser) + 23 Thr-tRNA(Thr) + 34 Asp-tRNA(Asp) + 20 s_0428 + 28 s_0748 -> 1774 H+ + 887 ADP + 1774 phosphate + 887 GDP + 35 tRNA(Val), cytoplasmic + 38 tRNA(Ile), cytoplasmic + 30 tRNA(Leu), cytoplasmic + tRNA(Trp), cytoplasmic + 7 tRNA(Met), cytoplasmic + 8 tRNA(Cys), cytoplasmic + 12 tRNA(His), cytoplasmic + 13 tRNA(Tyr), cytoplasmic + 40 tRNA(Ala), cytoplasmic + 27 tRNA(Asn), cytoplasmic + 12 tRNA(Gln), cytoplasmic + 27 tRNA(Gly), cytoplasmic + 31 tRNA(Lys), cytoplasmic + 17 tRNA(Phe), cytoplasmic + 14 tRNA(Pro), cytoplasmic + 26 tRNA(Ser), cytoplasmic + 23 tRNA(Thr), cytoplasmic + 34 tRNA(Asp), cytoplasmic + KLMA 60493 peptide + 20 s_1583 + 28 s_1591  (cytoplasm)

15546. r_KLMA_60506_peptide_translation
   701 ATP + 1402 H2O + 701 GTP + 26 Val-tRNA(Val) + 20 Ile-tRNA(Ile) + 40 Leu-tRNA(Leu) + 3 Trp-tRNA(Trp) + 5 Met-tRNA(Met) + 3 Cys-tRNA(Cys) + 7 His-tRNA(His) + 16 Tyr-tRNA(Tyr) + 20 Ala-tRNA(Ala) + 16 Asn-tRNA(Asn) + 19 Gln-tRNA(Gln) + 25 Gly-tRNA(Gly) + 26 Lys-tRNA(Lys) + 10 Phe-tRNA(Phe) + 16 Pro-tRNA(Pro) + 20 Ser-tRNA(Ser) + 21 Thr-tRNA(Thr) + 25 Asp-tRNA(Asp) + 14 s_0428 + 18 s_0748 -> 1402 H+ + 701 ADP + 1402 phosphate + 701 GDP + 26 tRNA(Val), cytoplasmic + 20 tRNA(Ile), cytoplasmic + 40 tRNA(Leu), cytoplasmic + 3 tRNA(Trp), cytoplasmic + 5 tRNA(Met), cytoplasmic + 3 tRNA(Cys), cytoplasmic + 7 tRNA(His), cytoplasmic + 16 tRNA(Tyr), cytoplasmic + 20 tRNA(Ala), cytoplasmic + 16 tRNA(Asn), cytoplasmic + 19 tRNA(Gln), cytoplasmic + 25 tRNA(Gly), cytoplasmic + 26 tRNA(Lys), cytoplasmic + 10 tRNA(Phe), cytoplasmic + 16 tRNA(Pro), cytoplasmic + 20 tRNA(Ser), cytoplasmic + 21 tRNA(Thr), cytoplasmic + 25 tRNA(Asp), cytoplasmic + KLMA 60506 peptide + 14 s_1583 + 18 s_1591  (cytoplasm)

15547. r_KLMA_60507_peptide_translation
   1629 ATP + 3258 H2O + 1629 GTP + 53 Val-tRNA(Val) + 48 Ile-tRNA(Ile) + 74 Leu-tRNA(Leu) + 9 Trp-tRNA(Trp) + 20 Met-tRNA(Met) + 6 Cys-tRNA(Cys) + 16 His-tRNA(His) + 27 Tyr-tRNA(Tyr) + 57 Ala-tRNA(Ala) + 54 Asn-tRNA(Asn) + 28 Gln-tRNA(Gln) + 60 Gly-tRNA(Gly) + 37 Lys-tRNA(Lys) + 47 Phe-tRNA(Phe) + 30 Pro-tRNA(Pro) + 100 Ser-tRNA(Ser) + 44 Thr-tRNA(Thr) + 29 Asp-tRNA(Asp) + 35 s_0428 + 40 s_0748 -> 3258 H+ + 1629 ADP + 3258 phosphate + 1629 GDP + 53 tRNA(Val), cytoplasmic + 48 tRNA(Ile), cytoplasmic + 74 tRNA(Leu), cytoplasmic + 9 tRNA(Trp), cytoplasmic + 20 tRNA(Met), cytoplasmic + 6 tRNA(Cys), cytoplasmic + 16 tRNA(His), cytoplasmic + 27 tRNA(Tyr), cytoplasmic + 57 tRNA(Ala), cytoplasmic + 54 tRNA(Asn), cytoplasmic + 28 tRNA(Gln), cytoplasmic + 60 tRNA(Gly), cytoplasmic + 37 tRNA(Lys), cytoplasmic + 47 tRNA(Phe), cytoplasmic + 30 tRNA(Pro), cytoplasmic + 100 tRNA(Ser), cytoplasmic + 44 tRNA(Thr), cytoplasmic + 29 tRNA(Asp), cytoplasmic + KLMA 60507 peptide + 35 s_1583 + 40 s_1591  (cytoplasm)

15548. r_KLMA_60514_peptide_translation
   1381 ATP + 2762 H2O + 1381 GTP + 53 Val-tRNA(Val) + 38 Ile-tRNA(Ile) + 69 Leu-tRNA(Leu) + 6 Trp-tRNA(Trp) + 11 Met-tRNA(Met) + 7 Cys-tRNA(Cys) + 17 His-tRNA(His) + 33 Tyr-tRNA(Tyr) + 49 Ala-tRNA(Ala) + 40 Asn-tRNA(Asn) + 14 Gln-tRNA(Gln) + 55 Gly-tRNA(Gly) + 50 Lys-tRNA(Lys) + 28 Phe-tRNA(Phe) + 39 Pro-tRNA(Pro) + 47 Ser-tRNA(Ser) + 37 Thr-tRNA(Thr) + 43 Asp-tRNA(Asp) + 19 s_0428 + 35 s_0748 -> 2762 H+ + 1381 ADP + 2762 phosphate + 1381 GDP + 53 tRNA(Val), cytoplasmic + 38 tRNA(Ile), cytoplasmic + 69 tRNA(Leu), cytoplasmic + 6 tRNA(Trp), cytoplasmic + 11 tRNA(Met), cytoplasmic + 7 tRNA(Cys), cytoplasmic + 17 tRNA(His), cytoplasmic + 33 tRNA(Tyr), cytoplasmic + 49 tRNA(Ala), cytoplasmic + 40 tRNA(Asn), cytoplasmic + 14 tRNA(Gln), cytoplasmic + 55 tRNA(Gly), cytoplasmic + 50 tRNA(Lys), cytoplasmic + 28 tRNA(Phe), cytoplasmic + 39 tRNA(Pro), cytoplasmic + 47 tRNA(Ser), cytoplasmic + 37 tRNA(Thr), cytoplasmic + 43 tRNA(Asp), cytoplasmic + KLMA 60514 peptide + 19 s_1583 + 35 s_1591  (cytoplasm)

15549. r_KLMA_60515_peptide_translation
   581 ATP + 1162 H2O + 581 GTP + 19 Val-tRNA(Val) + 30 Ile-tRNA(Ile) + 21 Leu-tRNA(Leu) + 5 Trp-tRNA(Trp) + 15 Met-tRNA(Met) + 4 Cys-tRNA(Cys) + 7 His-tRNA(His) + 17 Tyr-tRNA(Tyr) + 19 Ala-tRNA(Ala) + 12 Asn-tRNA(Asn) + 6 Gln-tRNA(Gln) + 19 Gly-tRNA(Gly) + 19 Lys-tRNA(Lys) + 15 Phe-tRNA(Phe) + 13 Pro-tRNA(Pro) + 20 Ser-tRNA(Ser) + 19 Thr-tRNA(Thr) + 11 Asp-tRNA(Asp) + 13 s_0428 + 6 s_0748 -> 1162 H+ + 581 ADP + 1162 phosphate + 581 GDP + 19 tRNA(Val), cytoplasmic + 30 tRNA(Ile), cytoplasmic + 21 tRNA(Leu), cytoplasmic + 5 tRNA(Trp), cytoplasmic + 15 tRNA(Met), cytoplasmic + 4 tRNA(Cys), cytoplasmic + 7 tRNA(His), cytoplasmic + 17 tRNA(Tyr), cytoplasmic + 19 tRNA(Ala), cytoplasmic + 12 tRNA(Asn), cytoplasmic + 6 tRNA(Gln), cytoplasmic + 19 tRNA(Gly), cytoplasmic + 19 tRNA(Lys), cytoplasmic + 15 tRNA(Phe), cytoplasmic + 13 tRNA(Pro), cytoplasmic + 20 tRNA(Ser), cytoplasmic + 19 tRNA(Thr), cytoplasmic + 11 tRNA(Asp), cytoplasmic + KLMA 60515 peptide + 13 s_1583 + 6 s_1591  (cytoplasm)

15550. r_KLMA_60520_peptide_translation
   1391 ATP + 2782 H2O + 1391 GTP + 59 Val-tRNA(Val) + 43 Ile-tRNA(Ile) + 54 Leu-tRNA(Leu) + 29 Trp-tRNA(Trp) + 19 Met-tRNA(Met) + 16 Cys-tRNA(Cys) + 20 His-tRNA(His) + 39 Tyr-tRNA(Tyr) + 37 Ala-tRNA(Ala) + 37 Asn-tRNA(Asn) + 19 Gln-tRNA(Gln) + 38 Gly-tRNA(Gly) + 38 Lys-tRNA(Lys) + 49 Phe-tRNA(Phe) + 24 Pro-tRNA(Pro) + 50 Ser-tRNA(Ser) + 40 Thr-tRNA(Thr) + 22 Asp-tRNA(Asp) + 29 s_0428 + 33 s_0748 -> 2782 H+ + 1391 ADP + 2782 phosphate + 1391 GDP + 59 tRNA(Val), cytoplasmic + 43 tRNA(Ile), cytoplasmic + 54 tRNA(Leu), cytoplasmic + 29 tRNA(Trp), cytoplasmic + 19 tRNA(Met), cytoplasmic + 16 tRNA(Cys), cytoplasmic + 20 tRNA(His), cytoplasmic + 39 tRNA(Tyr), cytoplasmic + 37 tRNA(Ala), cytoplasmic + 37 tRNA(Asn), cytoplasmic + 19 tRNA(Gln), cytoplasmic + 38 tRNA(Gly), cytoplasmic + 38 tRNA(Lys), cytoplasmic + 49 tRNA(Phe), cytoplasmic + 24 tRNA(Pro), cytoplasmic + 50 tRNA(Ser), cytoplasmic + 40 tRNA(Thr), cytoplasmic + 22 tRNA(Asp), cytoplasmic + KLMA 60520 peptide + 29 s_1583 + 33 s_1591  (cytoplasm)

15551. r_KLMA_60527_peptide_translation
   1047 ATP + 2094 H2O + 1047 GTP + 20 Val-tRNA(Val) + 43 Ile-tRNA(Ile) + 58 Leu-tRNA(Leu) + 5 Trp-tRNA(Trp) + 13 Met-tRNA(Met) + 11 Cys-tRNA(Cys) + 13 His-tRNA(His) + 17 Tyr-tRNA(Tyr) + 19 Ala-tRNA(Ala) + 30 Asn-tRNA(Asn) + 29 Gln-tRNA(Gln) + 26 Gly-tRNA(Gly) + 40 Lys-tRNA(Lys) + 23 Phe-tRNA(Phe) + 23 Pro-tRNA(Pro) + 33 Ser-tRNA(Ser) + 32 Thr-tRNA(Thr) + 28 Asp-tRNA(Asp) + 22 s_0428 + 38 s_0748 -> 2094 H+ + 1047 ADP + 2094 phosphate + 1047 GDP + 20 tRNA(Val), cytoplasmic + 43 tRNA(Ile), cytoplasmic + 58 tRNA(Leu), cytoplasmic + 5 tRNA(Trp), cytoplasmic + 13 tRNA(Met), cytoplasmic + 11 tRNA(Cys), cytoplasmic + 13 tRNA(His), cytoplasmic + 17 tRNA(Tyr), cytoplasmic + 19 tRNA(Ala), cytoplasmic + 30 tRNA(Asn), cytoplasmic + 29 tRNA(Gln), cytoplasmic + 26 tRNA(Gly), cytoplasmic + 40 tRNA(Lys), cytoplasmic + 23 tRNA(Phe), cytoplasmic + 23 tRNA(Pro), cytoplasmic + 33 tRNA(Ser), cytoplasmic + 32 tRNA(Thr), cytoplasmic + 28 tRNA(Asp), cytoplasmic + KLMA 60527 peptide + 22 s_1583 + 38 s_1591  (cytoplasm)

15552. r_KLMA_60529_peptide_translation
   937 ATP + 1874 H2O + 937 GTP + 30 Val-tRNA(Val) + 32 Ile-tRNA(Ile) + 35 Leu-tRNA(Leu) + 2 Trp-tRNA(Trp) + 10 Met-tRNA(Met) + 3 Cys-tRNA(Cys) + 4 His-tRNA(His) + 8 Tyr-tRNA(Tyr) + 69 Ala-tRNA(Ala) + 18 Asn-tRNA(Asn) + 12 Gln-tRNA(Gln) + 31 Gly-tRNA(Gly) + 38 Lys-tRNA(Lys) + 14 Phe-tRNA(Phe) + 33 Pro-tRNA(Pro) + 34 Ser-tRNA(Ser) + 27 Thr-tRNA(Thr) + 23 Asp-tRNA(Asp) + 14 s_0428 + 31 s_0748 -> 1874 H+ + 937 ADP + 1874 phosphate + 937 GDP + 30 tRNA(Val), cytoplasmic + 32 tRNA(Ile), cytoplasmic + 35 tRNA(Leu), cytoplasmic + 2 tRNA(Trp), cytoplasmic + 10 tRNA(Met), cytoplasmic + 3 tRNA(Cys), cytoplasmic + 4 tRNA(His), cytoplasmic + 8 tRNA(Tyr), cytoplasmic + 69 tRNA(Ala), cytoplasmic + 18 tRNA(Asn), cytoplasmic + 12 tRNA(Gln), cytoplasmic + 31 tRNA(Gly), cytoplasmic + 38 tRNA(Lys), cytoplasmic + 14 tRNA(Phe), cytoplasmic + 33 tRNA(Pro), cytoplasmic + 34 tRNA(Ser), cytoplasmic + 27 tRNA(Thr), cytoplasmic + 23 tRNA(Asp), cytoplasmic + KLMA 60529 peptide + 14 s_1583 + 31 s_1591  (cytoplasm)

15553. r_KLMA_60531_peptide_translation
   617 ATP + 1234 H2O + 617 GTP + 14 Val-tRNA(Val) + 24 Ile-tRNA(Ile) + 39 Leu-tRNA(Leu) + 4 Trp-tRNA(Trp) + 9 Met-tRNA(Met) + 3 Cys-tRNA(Cys) + 6 His-tRNA(His) + 15 Tyr-tRNA(Tyr) + 21 Ala-tRNA(Ala) + 18 Asn-tRNA(Asn) + 11 Gln-tRNA(Gln) + 21 Gly-tRNA(Gly) + 22 Lys-tRNA(Lys) + 9 Phe-tRNA(Phe) + 7 Pro-tRNA(Pro) + 36 Ser-tRNA(Ser) + 22 Thr-tRNA(Thr) + 7 Asp-tRNA(Asp) + 11 s_0428 + 9 s_0748 -> 1234 H+ + 617 ADP + 1234 phosphate + 617 GDP + 14 tRNA(Val), cytoplasmic + 24 tRNA(Ile), cytoplasmic + 39 tRNA(Leu), cytoplasmic + 4 tRNA(Trp), cytoplasmic + 9 tRNA(Met), cytoplasmic + 3 tRNA(Cys), cytoplasmic + 6 tRNA(His), cytoplasmic + 15 tRNA(Tyr), cytoplasmic + 21 tRNA(Ala), cytoplasmic + 18 tRNA(Asn), cytoplasmic + 11 tRNA(Gln), cytoplasmic + 21 tRNA(Gly), cytoplasmic + 22 tRNA(Lys), cytoplasmic + 9 tRNA(Phe), cytoplasmic + 7 tRNA(Pro), cytoplasmic + 36 tRNA(Ser), cytoplasmic + 22 tRNA(Thr), cytoplasmic + 7 tRNA(Asp), cytoplasmic + KLMA 60531 peptide + 11 s_1583 + 9 s_1591  (cytoplasm)

15554. r_KLMA_60541_peptide_translation
   2043 ATP + 4086 H2O + 2043 GTP + 60 Val-tRNA(Val) + 52 Ile-tRNA(Ile) + 94 Leu-tRNA(Leu) + 17 Trp-tRNA(Trp) + 15 Met-tRNA(Met) + 7 Cys-tRNA(Cys) + 36 His-tRNA(His) + 36 Tyr-tRNA(Tyr) + 73 Ala-tRNA(Ala) + 38 Asn-tRNA(Asn) + 48 Gln-tRNA(Gln) + 71 Gly-tRNA(Gly) + 60 Lys-tRNA(Lys) + 51 Phe-tRNA(Phe) + 51 Pro-tRNA(Pro) + 72 Ser-tRNA(Ser) + 61 Thr-tRNA(Thr) + 50 Asp-tRNA(Asp) + 54 s_0428 + 75 s_0748 -> 4086 H+ + 2043 ADP + 4086 phosphate + 2043 GDP + 60 tRNA(Val), cytoplasmic + 52 tRNA(Ile), cytoplasmic + 94 tRNA(Leu), cytoplasmic + 17 tRNA(Trp), cytoplasmic + 15 tRNA(Met), cytoplasmic + 7 tRNA(Cys), cytoplasmic + 36 tRNA(His), cytoplasmic + 36 tRNA(Tyr), cytoplasmic + 73 tRNA(Ala), cytoplasmic + 38 tRNA(Asn), cytoplasmic + 48 tRNA(Gln), cytoplasmic + 71 tRNA(Gly), cytoplasmic + 60 tRNA(Lys), cytoplasmic + 51 tRNA(Phe), cytoplasmic + 51 tRNA(Pro), cytoplasmic + 72 tRNA(Ser), cytoplasmic + 61 tRNA(Thr), cytoplasmic + 50 tRNA(Asp), cytoplasmic + KLMA 60541 peptide + 54 s_1583 + 75 s_1591  (cytoplasm)

15555. r_KLMA_60542_peptide_translation
   597 ATP + 1194 H2O + 597 GTP + 21 Val-tRNA(Val) + 17 Ile-tRNA(Ile) + 28 Leu-tRNA(Leu) + 3 Trp-tRNA(Trp) + 10 Met-tRNA(Met) + 5 Cys-tRNA(Cys) + 5 His-tRNA(His) + 14 Tyr-tRNA(Tyr) + 29 Ala-tRNA(Ala) + 14 Asn-tRNA(Asn) + 12 Gln-tRNA(Gln) + 17 Gly-tRNA(Gly) + 17 Lys-tRNA(Lys) + 9 Phe-tRNA(Phe) + 14 Pro-tRNA(Pro) + 14 Ser-tRNA(Ser) + 17 Thr-tRNA(Thr) + 14 Asp-tRNA(Asp) + 20 s_0428 + 18 s_0748 -> 1194 H+ + 597 ADP + 1194 phosphate + 597 GDP + 21 tRNA(Val), cytoplasmic + 17 tRNA(Ile), cytoplasmic + 28 tRNA(Leu), cytoplasmic + 3 tRNA(Trp), cytoplasmic + 10 tRNA(Met), cytoplasmic + 5 tRNA(Cys), cytoplasmic + 5 tRNA(His), cytoplasmic + 14 tRNA(Tyr), cytoplasmic + 29 tRNA(Ala), cytoplasmic + 14 tRNA(Asn), cytoplasmic + 12 tRNA(Gln), cytoplasmic + 17 tRNA(Gly), cytoplasmic + 17 tRNA(Lys), cytoplasmic + 9 tRNA(Phe), cytoplasmic + 14 tRNA(Pro), cytoplasmic + 14 tRNA(Ser), cytoplasmic + 17 tRNA(Thr), cytoplasmic + 14 tRNA(Asp), cytoplasmic + KLMA 60542 peptide + 20 s_1583 + 18 s_1591  (cytoplasm)

15556. r_KLMA_60553_peptide_translation
   1113 ATP + 2226 H2O + 1113 GTP + 19 Val-tRNA(Val) + 34 Ile-tRNA(Ile) + 49 Leu-tRNA(Leu) + 12 Trp-tRNA(Trp) + 15 Met-tRNA(Met) + 3 Cys-tRNA(Cys) + 13 His-tRNA(His) + 28 Tyr-tRNA(Tyr) + 32 Ala-tRNA(Ala) + 22 Asn-tRNA(Asn) + 15 Gln-tRNA(Gln) + 48 Gly-tRNA(Gly) + 41 Lys-tRNA(Lys) + 29 Phe-tRNA(Phe) + 35 Pro-tRNA(Pro) + 25 Ser-tRNA(Ser) + 36 Thr-tRNA(Thr) + 39 Asp-tRNA(Asp) + 19 s_0428 + 42 s_0748 -> 2226 H+ + 1113 ADP + 2226 phosphate + 1113 GDP + 19 tRNA(Val), cytoplasmic + 34 tRNA(Ile), cytoplasmic + 49 tRNA(Leu), cytoplasmic + 12 tRNA(Trp), cytoplasmic + 15 tRNA(Met), cytoplasmic + 3 tRNA(Cys), cytoplasmic + 13 tRNA(His), cytoplasmic + 28 tRNA(Tyr), cytoplasmic + 32 tRNA(Ala), cytoplasmic + 22 tRNA(Asn), cytoplasmic + 15 tRNA(Gln), cytoplasmic + 48 tRNA(Gly), cytoplasmic + 41 tRNA(Lys), cytoplasmic + 29 tRNA(Phe), cytoplasmic + 35 tRNA(Pro), cytoplasmic + 25 tRNA(Ser), cytoplasmic + 36 tRNA(Thr), cytoplasmic + 39 tRNA(Asp), cytoplasmic + KLMA 60553 peptide + 19 s_1583 + 42 s_1591  (cytoplasm)

15557. r_KLMA_60556_peptide_translation
   1173 ATP + 2346 H2O + 1173 GTP + 47 Val-tRNA(Val) + 51 Ile-tRNA(Ile) + 56 Leu-tRNA(Leu) + 17 Trp-tRNA(Trp) + 16 Met-tRNA(Met) + 11 Cys-tRNA(Cys) + 6 His-tRNA(His) + 21 Tyr-tRNA(Tyr) + 51 Ala-tRNA(Ala) + 24 Asn-tRNA(Asn) + 17 Gln-tRNA(Gln) + 45 Gly-tRNA(Gly) + 24 Lys-tRNA(Lys) + 26 Phe-tRNA(Phe) + 21 Pro-tRNA(Pro) + 50 Ser-tRNA(Ser) + 40 Thr-tRNA(Thr) + 27 Asp-tRNA(Asp) + 16 s_0428 + 20 s_0748 -> 2346 H+ + 1173 ADP + 2346 phosphate + 1173 GDP + 47 tRNA(Val), cytoplasmic + 51 tRNA(Ile), cytoplasmic + 56 tRNA(Leu), cytoplasmic + 17 tRNA(Trp), cytoplasmic + 16 tRNA(Met), cytoplasmic + 11 tRNA(Cys), cytoplasmic + 6 tRNA(His), cytoplasmic + 21 tRNA(Tyr), cytoplasmic + 51 tRNA(Ala), cytoplasmic + 24 tRNA(Asn), cytoplasmic + 17 tRNA(Gln), cytoplasmic + 45 tRNA(Gly), cytoplasmic + 24 tRNA(Lys), cytoplasmic + 26 tRNA(Phe), cytoplasmic + 21 tRNA(Pro), cytoplasmic + 50 tRNA(Ser), cytoplasmic + 40 tRNA(Thr), cytoplasmic + 27 tRNA(Asp), cytoplasmic + KLMA 60556 peptide + 16 s_1583 + 20 s_1591  (cytoplasm)

15558. r_KLMA_60557_peptide_translation
   1001 ATP + 2002 H2O + 1001 GTP + 39 Val-tRNA(Val) + 51 Ile-tRNA(Ile) + 46 Leu-tRNA(Leu) + 10 Trp-tRNA(Trp) + 8 Met-tRNA(Met) + 11 Cys-tRNA(Cys) + 13 His-tRNA(His) + 28 Tyr-tRNA(Tyr) + 34 Ala-tRNA(Ala) + 17 Asn-tRNA(Asn) + 11 Gln-tRNA(Gln) + 32 Gly-tRNA(Gly) + 27 Lys-tRNA(Lys) + 39 Phe-tRNA(Phe) + 16 Pro-tRNA(Pro) + 45 Ser-tRNA(Ser) + 32 Thr-tRNA(Thr) + 14 Asp-tRNA(Asp) + 9 s_0428 + 18 s_0748 -> 2002 H+ + 1001 ADP + 2002 phosphate + 1001 GDP + 39 tRNA(Val), cytoplasmic + 51 tRNA(Ile), cytoplasmic + 46 tRNA(Leu), cytoplasmic + 10 tRNA(Trp), cytoplasmic + 8 tRNA(Met), cytoplasmic + 11 tRNA(Cys), cytoplasmic + 13 tRNA(His), cytoplasmic + 28 tRNA(Tyr), cytoplasmic + 34 tRNA(Ala), cytoplasmic + 17 tRNA(Asn), cytoplasmic + 11 tRNA(Gln), cytoplasmic + 32 tRNA(Gly), cytoplasmic + 27 tRNA(Lys), cytoplasmic + 39 tRNA(Phe), cytoplasmic + 16 tRNA(Pro), cytoplasmic + 45 tRNA(Ser), cytoplasmic + 32 tRNA(Thr), cytoplasmic + 14 tRNA(Asp), cytoplasmic + KLMA 60557 peptide + 9 s_1583 + 18 s_1591  (cytoplasm)

15559. r_KLMA_60558_peptide_translation
   1137 ATP + 2274 H2O + 1137 GTP + 55 Val-tRNA(Val) + 42 Ile-tRNA(Ile) + 57 Leu-tRNA(Leu) + 4 Trp-tRNA(Trp) + 22 Met-tRNA(Met) + 10 Cys-tRNA(Cys) + 7 His-tRNA(His) + 21 Tyr-tRNA(Tyr) + 56 Ala-tRNA(Ala) + 20 Asn-tRNA(Asn) + 17 Gln-tRNA(Gln) + 48 Gly-tRNA(Gly) + 28 Lys-tRNA(Lys) + 40 Phe-tRNA(Phe) + 15 Pro-tRNA(Pro) + 50 Ser-tRNA(Ser) + 24 Thr-tRNA(Thr) + 13 Asp-tRNA(Asp) + 13 s_0428 + 26 s_0748 -> 2274 H+ + 1137 ADP + 2274 phosphate + 1137 GDP + 55 tRNA(Val), cytoplasmic + 42 tRNA(Ile), cytoplasmic + 57 tRNA(Leu), cytoplasmic + 4 tRNA(Trp), cytoplasmic + 22 tRNA(Met), cytoplasmic + 10 tRNA(Cys), cytoplasmic + 7 tRNA(His), cytoplasmic + 21 tRNA(Tyr), cytoplasmic + 56 tRNA(Ala), cytoplasmic + 20 tRNA(Asn), cytoplasmic + 17 tRNA(Gln), cytoplasmic + 48 tRNA(Gly), cytoplasmic + 28 tRNA(Lys), cytoplasmic + 40 tRNA(Phe), cytoplasmic + 15 tRNA(Pro), cytoplasmic + 50 tRNA(Ser), cytoplasmic + 24 tRNA(Thr), cytoplasmic + 13 tRNA(Asp), cytoplasmic + KLMA 60558 peptide + 13 s_1583 + 26 s_1591  (cytoplasm)

15560. r_KLMA_70001_peptide_translation
   1137 ATP + 2274 H2O + 1137 GTP + 55 Val-tRNA(Val) + 42 Ile-tRNA(Ile) + 57 Leu-tRNA(Leu) + 4 Trp-tRNA(Trp) + 22 Met-tRNA(Met) + 10 Cys-tRNA(Cys) + 7 His-tRNA(His) + 21 Tyr-tRNA(Tyr) + 56 Ala-tRNA(Ala) + 20 Asn-tRNA(Asn) + 17 Gln-tRNA(Gln) + 49 Gly-tRNA(Gly) + 28 Lys-tRNA(Lys) + 40 Phe-tRNA(Phe) + 15 Pro-tRNA(Pro) + 50 Ser-tRNA(Ser) + 24 Thr-tRNA(Thr) + 12 Asp-tRNA(Asp) + 13 s_0428 + 26 s_0748 -> 2274 H+ + 1137 ADP + 2274 phosphate + 1137 GDP + 55 tRNA(Val), cytoplasmic + 42 tRNA(Ile), cytoplasmic + 57 tRNA(Leu), cytoplasmic + 4 tRNA(Trp), cytoplasmic + 22 tRNA(Met), cytoplasmic + 10 tRNA(Cys), cytoplasmic + 7 tRNA(His), cytoplasmic + 21 tRNA(Tyr), cytoplasmic + 56 tRNA(Ala), cytoplasmic + 20 tRNA(Asn), cytoplasmic + 17 tRNA(Gln), cytoplasmic + 49 tRNA(Gly), cytoplasmic + 28 tRNA(Lys), cytoplasmic + 40 tRNA(Phe), cytoplasmic + 15 tRNA(Pro), cytoplasmic + 50 tRNA(Ser), cytoplasmic + 24 tRNA(Thr), cytoplasmic + 12 tRNA(Asp), cytoplasmic + KLMA 70001 peptide + 13 s_1583 + 26 s_1591  (cytoplasm)

15561. r_KLMA_70003_peptide_translation
   1045 ATP + 2090 H2O + 1045 GTP + 38 Val-tRNA(Val) + 49 Ile-tRNA(Ile) + 53 Leu-tRNA(Leu) + 3 Trp-tRNA(Trp) + 14 Met-tRNA(Met) + 5 Cys-tRNA(Cys) + 7 His-tRNA(His) + 19 Tyr-tRNA(Tyr) + 34 Ala-tRNA(Ala) + 19 Asn-tRNA(Asn) + 18 Gln-tRNA(Gln) + 35 Gly-tRNA(Gly) + 28 Lys-tRNA(Lys) + 39 Phe-tRNA(Phe) + 20 Pro-tRNA(Pro) + 52 Ser-tRNA(Ser) + 34 Thr-tRNA(Thr) + 14 Asp-tRNA(Asp) + 15 s_0428 + 26 s_0748 -> 2090 H+ + 1045 ADP + 2090 phosphate + 1045 GDP + 38 tRNA(Val), cytoplasmic + 49 tRNA(Ile), cytoplasmic + 53 tRNA(Leu), cytoplasmic + 3 tRNA(Trp), cytoplasmic + 14 tRNA(Met), cytoplasmic + 5 tRNA(Cys), cytoplasmic + 7 tRNA(His), cytoplasmic + 19 tRNA(Tyr), cytoplasmic + 34 tRNA(Ala), cytoplasmic + 19 tRNA(Asn), cytoplasmic + 18 tRNA(Gln), cytoplasmic + 35 tRNA(Gly), cytoplasmic + 28 tRNA(Lys), cytoplasmic + 39 tRNA(Phe), cytoplasmic + 20 tRNA(Pro), cytoplasmic + 52 tRNA(Ser), cytoplasmic + 34 tRNA(Thr), cytoplasmic + 14 tRNA(Asp), cytoplasmic + KLMA 70003 peptide + 15 s_1583 + 26 s_1591  (cytoplasm)

15562. r_KLMA_70007_peptide_translation
   1041 ATP + 2082 H2O + 1041 GTP + 38 Val-tRNA(Val) + 36 Ile-tRNA(Ile) + 48 Leu-tRNA(Leu) + 15 Trp-tRNA(Trp) + 19 Met-tRNA(Met) + 14 Cys-tRNA(Cys) + 7 His-tRNA(His) + 23 Tyr-tRNA(Tyr) + 45 Ala-tRNA(Ala) + 26 Asn-tRNA(Asn) + 7 Gln-tRNA(Gln) + 51 Gly-tRNA(Gly) + 14 Lys-tRNA(Lys) + 34 Phe-tRNA(Phe) + 16 Pro-tRNA(Pro) + 47 Ser-tRNA(Ser) + 30 Thr-tRNA(Thr) + 14 Asp-tRNA(Asp) + 18 s_0428 + 18 s_0748 -> 2082 H+ + 1041 ADP + 2082 phosphate + 1041 GDP + 38 tRNA(Val), cytoplasmic + 36 tRNA(Ile), cytoplasmic + 48 tRNA(Leu), cytoplasmic + 15 tRNA(Trp), cytoplasmic + 19 tRNA(Met), cytoplasmic + 14 tRNA(Cys), cytoplasmic + 7 tRNA(His), cytoplasmic + 23 tRNA(Tyr), cytoplasmic + 45 tRNA(Ala), cytoplasmic + 26 tRNA(Asn), cytoplasmic + 7 tRNA(Gln), cytoplasmic + 51 tRNA(Gly), cytoplasmic + 14 tRNA(Lys), cytoplasmic + 34 tRNA(Phe), cytoplasmic + 16 tRNA(Pro), cytoplasmic + 47 tRNA(Ser), cytoplasmic + 30 tRNA(Thr), cytoplasmic + 14 tRNA(Asp), cytoplasmic + KLMA 70007 peptide + 18 s_1583 + 18 s_1591  (cytoplasm)

15563. r_KLMA_70014_peptide_translation
   1611 ATP + 3222 H2O + 1611 GTP + 42 Val-tRNA(Val) + 45 Ile-tRNA(Ile) + 73 Leu-tRNA(Leu) + 9 Trp-tRNA(Trp) + 14 Met-tRNA(Met) + 7 Cys-tRNA(Cys) + 33 His-tRNA(His) + 44 Tyr-tRNA(Tyr) + 37 Ala-tRNA(Ala) + 47 Asn-tRNA(Asn) + 33 Gln-tRNA(Gln) + 28 Gly-tRNA(Gly) + 56 Lys-tRNA(Lys) + 32 Phe-tRNA(Phe) + 46 Pro-tRNA(Pro) + 74 Ser-tRNA(Ser) + 35 Thr-tRNA(Thr) + 59 Asp-tRNA(Asp) + 41 s_0428 + 50 s_0748 -> 3222 H+ + 1611 ADP + 3222 phosphate + 1611 GDP + 42 tRNA(Val), cytoplasmic + 45 tRNA(Ile), cytoplasmic + 73 tRNA(Leu), cytoplasmic + 9 tRNA(Trp), cytoplasmic + 14 tRNA(Met), cytoplasmic + 7 tRNA(Cys), cytoplasmic + 33 tRNA(His), cytoplasmic + 44 tRNA(Tyr), cytoplasmic + 37 tRNA(Ala), cytoplasmic + 47 tRNA(Asn), cytoplasmic + 33 tRNA(Gln), cytoplasmic + 28 tRNA(Gly), cytoplasmic + 56 tRNA(Lys), cytoplasmic + 32 tRNA(Phe), cytoplasmic + 46 tRNA(Pro), cytoplasmic + 74 tRNA(Ser), cytoplasmic + 35 tRNA(Thr), cytoplasmic + 59 tRNA(Asp), cytoplasmic + KLMA 70014 peptide + 41 s_1583 + 50 s_1591  (cytoplasm)

15564. r_KLMA_70017_peptide_translation
   2189 ATP + 4378 H2O + 2189 GTP + 63 Val-tRNA(Val) + 71 Ile-tRNA(Ile) + 83 Leu-tRNA(Leu) + 13 Trp-tRNA(Trp) + 27 Met-tRNA(Met) + 13 Cys-tRNA(Cys) + 17 His-tRNA(His) + 59 Tyr-tRNA(Tyr) + 83 Ala-tRNA(Ala) + 43 Asn-tRNA(Asn) + 35 Gln-tRNA(Gln) + 55 Gly-tRNA(Gly) + 104 Lys-tRNA(Lys) + 53 Phe-tRNA(Phe) + 50 Pro-tRNA(Pro) + 62 Ser-tRNA(Ser) + 55 Thr-tRNA(Thr) + 69 Asp-tRNA(Asp) + 41 s_0428 + 98 s_0748 -> 4378 H+ + 2189 ADP + 4378 phosphate + 2189 GDP + 63 tRNA(Val), cytoplasmic + 71 tRNA(Ile), cytoplasmic + 83 tRNA(Leu), cytoplasmic + 13 tRNA(Trp), cytoplasmic + 27 tRNA(Met), cytoplasmic + 13 tRNA(Cys), cytoplasmic + 17 tRNA(His), cytoplasmic + 59 tRNA(Tyr), cytoplasmic + 83 tRNA(Ala), cytoplasmic + 43 tRNA(Asn), cytoplasmic + 35 tRNA(Gln), cytoplasmic + 55 tRNA(Gly), cytoplasmic + 104 tRNA(Lys), cytoplasmic + 53 tRNA(Phe), cytoplasmic + 50 tRNA(Pro), cytoplasmic + 62 tRNA(Ser), cytoplasmic + 55 tRNA(Thr), cytoplasmic + 69 tRNA(Asp), cytoplasmic + KLMA 70017 peptide + 41 s_1583 + 98 s_1591  (cytoplasm)

15565. r_KLMA_70034_peptide_translation
   511 ATP + 1022 H2O + 511 GTP + 15 Val-tRNA(Val) + 15 Ile-tRNA(Ile) + 25 Leu-tRNA(Leu) + 2 Trp-tRNA(Trp) + 3 Met-tRNA(Met) + Cys-tRNA(Cys) + 4 His-tRNA(His) + 9 Tyr-tRNA(Tyr) + 13 Ala-tRNA(Ala) + 9 Asn-tRNA(Asn) + 10 Gln-tRNA(Gln) + 19 Gly-tRNA(Gly) + 21 Lys-tRNA(Lys) + 19 Phe-tRNA(Phe) + 9 Pro-tRNA(Pro) + 14 Ser-tRNA(Ser) + 15 Thr-tRNA(Thr) + 19 Asp-tRNA(Asp) + 12 s_0428 + 21 s_0748 -> 1022 H+ + 511 ADP + 1022 phosphate + 511 GDP + 15 tRNA(Val), cytoplasmic + 15 tRNA(Ile), cytoplasmic + 25 tRNA(Leu), cytoplasmic + 2 tRNA(Trp), cytoplasmic + 3 tRNA(Met), cytoplasmic + tRNA(Cys), cytoplasmic + 4 tRNA(His), cytoplasmic + 9 tRNA(Tyr), cytoplasmic + 13 tRNA(Ala), cytoplasmic + 9 tRNA(Asn), cytoplasmic + 10 tRNA(Gln), cytoplasmic + 19 tRNA(Gly), cytoplasmic + 21 tRNA(Lys), cytoplasmic + 19 tRNA(Phe), cytoplasmic + 9 tRNA(Pro), cytoplasmic + 14 tRNA(Ser), cytoplasmic + 15 tRNA(Thr), cytoplasmic + 19 tRNA(Asp), cytoplasmic + KLMA 70034 peptide + 12 s_1583 + 21 s_1591  (cytoplasm)